One subsystem of Achromobacter xylosoxidans EHD_G1410 (cristalzucsd/Achromobacter_xylosoxidans), a genome-scale metabolic model of Achromobacter xylosoxidans: 274 reactions and 224 genes (part 2 of 2).
The model file names no subsystems; reactions are grouped by the subsystem or pathway that their identifiers have in BiGG, VMH, KEGG or MetaCyc, so a group may be only a fragment of its pathway.

142. Hydrogen transport diffusion (periplasm)
   Hydrogen [periplasm] <-> Hydrogen [cytoplasm]
   Genes: none (spontaneous)

143. D-glucosamine transport via PEP:Pyr PTS (periplasm)
   Phosphoenolpyruvate [cytoplasm] + D-Glucosamine [periplasm] -> D-Glucosamine 6-phosphate [cytoplasm] + Pyruvate [cytoplasm]
   Genes: fig|222.366.peg.3440

144. KDO(2)-lipid IV A transport via ABC system (periplasm)
   ATP [cytoplasm] + H2O [cytoplasm] + KDO(2)-lipid IV(A) [cytoplasm] -> H+ [cytoplasm] + ADP [cytoplasm] + Phosphate [cytoplasm] + KDO(2)-lipid IV(A) [periplasm]
   Genes: fig|222.366.peg.5313

145. Phosphatidylethanolamine transport via ABC system (n-C14:1, periplasm)
   ATP [cytoplasm] + Phosphatidylethanolamine (ditetradec-7-enoyl, n-C14:1) [cytoplasm] + H2O [cytoplasm] -> H+ [cytoplasm] + ADP [cytoplasm] + Phosphate [cytoplasm] + Phosphatidylethanolamine (ditetradec-7-enoyl, n-C14:1) [periplasm]
   Genes: fig|222.366.peg.5313

146. Phosphatidylethanolamine transport via ABC system (n-C16:0, periplasm)
   ATP [cytoplasm] + Phosphatidylethanolamine (dihexadecanoyl, n-C16:0) [cytoplasm] + H2O [cytoplasm] -> H+ [cytoplasm] + ADP [cytoplasm] + Phosphate [cytoplasm] + Phosphatidylethanolamine (dihexadecanoyl, n-C16:0) [periplasm]
   Genes: fig|222.366.peg.5313

147. Phosphatidylethanolamine transport via ABC system (n-C16:1, periplasm)
   ATP [cytoplasm] + H2O [cytoplasm] + Phosphatidylethanolamine (dihexadec-9enoyl, n-C16:1) [cytoplasm] -> H+ [cytoplasm] + ADP [cytoplasm] + Phosphate [cytoplasm] + Phosphatidylethanolamine (dihexadec-9enoyl, n-C16:1) [periplasm]
   Genes: fig|222.366.peg.5313

148. Phosphatidylglycerol transport via ABC system (n-C14:0, periplasm)
   ATP [cytoplasm] + H2O [cytoplasm] + Phosphatidylglycerol (ditetradecanoyl, n-C14:0) [cytoplasm] -> H+ [cytoplasm] + ADP [cytoplasm] + Phosphate [cytoplasm] + Phosphatidylglycerol (ditetradecanoyl, n-C14:0) [periplasm]
   Genes: fig|222.366.peg.5313

149. Phosphatidylglycerol transport via ABC system (n-C14:1, periplasm)
   ATP [cytoplasm] + H2O [cytoplasm] + Phosphatidylglycerol (ditetradec-7-enoyl, n-C14:1) [cytoplasm] -> H+ [cytoplasm] + Phosphatidylglycerol (ditetradec-7-enoyl, n-C14:1) [periplasm] + ADP [cytoplasm] + Phosphate [cytoplasm]
   Genes: fig|222.366.peg.5313

150. Phosphatidylglycerol transport via ABC system (n-C18:0, periplasm)
   ATP [cytoplasm] + Phosphatidylglycerol (dioctadecanoyl, n-C18:0) [cytoplasm] + H2O [cytoplasm] -> H+ [cytoplasm] + ADP [cytoplasm] + Phosphate [cytoplasm] + Phosphatidylglycerol (dioctadecanoyl, n-C18:0) [periplasm]
   Genes: fig|222.366.peg.5313

151. Phosphatidylglycerol transport via ABC system (n-C18:1, periplasm)
   ATP [cytoplasm] + H2O [cytoplasm] + Phosphatidylglycerol (dioctadec-11-enoyl, n-C18:1) [cytoplasm] -> H+ [cytoplasm] + ADP [cytoplasm] + Phosphate [cytoplasm] + Phosphatidylglycerol (dioctadec-11-enoyl, n-C18:1) [periplasm]
   Genes: fig|222.366.peg.5313

152. Phosphatidylglycerophosphate transport via ABC system (n-C14:1, periplasm)
   Phosphatidylglycerophosphate (ditetradec-7-enoyl, n-C14:1) [cytoplasm] + ATP [cytoplasm] + H2O [cytoplasm] -> H+ [cytoplasm] + ADP [cytoplasm] + Phosphate [cytoplasm] + Phosphatidylglycerophosphate (ditetradec-7-enoyl, n-C14:1) [periplasm]
   Genes: fig|222.366.peg.5313

153. Phosphatidylglycerophosphate transport via ABC system (n-C16:0, periplasm)
   ATP [cytoplasm] + Phosphatidylglycerophosphate (dihexadecanoyl, n-C16:0) [cytoplasm] + H2O [cytoplasm] -> H+ [cytoplasm] + Phosphatidylglycerophosphate (dihexadecanoyl, n-C16:0) [periplasm] + ADP [cytoplasm] + Phosphate [cytoplasm]
   Genes: fig|222.366.peg.5313

154. Phosphatidylglycerophosphate transport via ABC system (n-C18:0, periplasm)
   ATP [cytoplasm] + H2O [cytoplasm] + Phosphatidylglycerophosphate (dioctadecanoyl, n-C18:0) [cytoplasm] -> H+ [cytoplasm] + ADP [cytoplasm] + Phosphate [cytoplasm] + Phosphatidylglycerophosphate (dioctadecanoyl, n-C18:0) [periplasm]
   Genes: fig|222.366.peg.164

155. Phosphatidate transport via ABC system (n-C14:0, periplasm)
   1,2-ditetradecanoyl-sn-glycerol 3-phosphate [cytoplasm] + ATP [cytoplasm] + H2O [cytoplasm] -> H+ [cytoplasm] + ADP [cytoplasm] + Phosphate [cytoplasm] + 1,2-ditetradecanoyl-sn-glycerol 3-phosphate [periplasm]
   Genes: fig|222.366.peg.5313

156. Phosphatidylglycerol transport via ABC system (n-C12:0, periplasm)
   Phosphatidylglycerol (didodecanoyl, n-C12:0) [cytoplasm] + ATP [cytoplasm] + H2O [cytoplasm] -> H+ [cytoplasm] + ADP [cytoplasm] + Phosphate [cytoplasm] + Phosphatidylglycerol (didodecanoyl, n-C12:0) [periplasm]
   Genes: fig|222.366.peg.5313

157. Phosphatidylethanolamine transport via ABC system (n-C14:0, periplasm)
   ATP [cytoplasm] + H2O [cytoplasm] + Phosphatidylethanolamine (ditetradecanoyl, n-C14:0) [cytoplasm] -> H+ [cytoplasm] + Phosphatidylethanolamine (ditetradecanoyl, n-C14:0) [periplasm] + ADP [cytoplasm] + Phosphate [cytoplasm]
   Genes: fig|222.366.peg.5313

158. 2-Acyl-sn-glycero-3-phosphoethanolamine (n-C14:0) transporter via facilitated diffusion (periplasm)
   2-Acyl-sn-glycero-3-phosphoethanolamine (n-C14:0) [periplasm] -> 2-Acyl-sn-glycero-3-phosphoethanolamine (n-C14:0) [cytoplasm]
   Genes: fig|222.366.peg.3071

159. 2-Acyl-sn-glycero-3-phosphoethanolamine (n-C16:0) transporter via facilitated diffusion (periplasm)
   2-Acyl-sn-glycero-3-phosphoethanolamine (n-C16:0) [periplasm] -> 2-Acyl-sn-glycero-3-phosphoethanolamine (n-C16:0) [cytoplasm]
   Genes: fig|222.366.peg.3071

160. 2-Acyl-sn-glycero-3-phosphoethanolamine (n-C18:0) transporter via facilitated diffusion (periplasm)
   2-Acyl-sn-glycero-3-phosphoethanolamine (n-C18:0) [periplasm] -> 2-Acyl-sn-glycero-3-phosphoethanolamine (n-C18:0) [cytoplasm]
   Genes: fig|222.366.peg.3071

161. 2-Acyl-sn-glycero-3-phosphoethanolamine (n-C14:1) transporter via facilitated diffusion (periplasm)
   2-Acyl-sn-glycero-3-phosphoethanolamine (n-C14:1) [periplasm] -> 2-Acyl-sn-glycero-3-phosphoethanolamine (n-C14:1) [cytoplasm]
   Genes: fig|222.366.peg.3071

162. 2-Acyl-sn-glycero-3-phosphoethanolamine (n-C16:1) transporter via facilitated diffusion (periplasm)
   2-Acyl-sn-glycero-3-phosphoethanolamine (n-C16:1) [periplasm] -> 2-Acyl-sn-glycero-3-phosphoethanolamine (n-C16:1) [cytoplasm]
   Genes: fig|222.366.peg.3071

163. 2-Acyl-sn-glycero-3-phosphatidate (n-C16:1) transporter via facilitated diffusion (periplasm)
   2-hexadec-9-enoyl-sn-glycerol 3-phosphate [periplasm] -> 2-hexadec-9-enoyl-sn-glycerol 3-phosphate [cytoplasm]
   Genes: fig|222.366.peg.3071

164. 2-Acyl-sn-glycero-3-phosphatidate (n-C18:1) transporter via facilitated diffusion (periplasm)
   2-octadec-11-enoyl-sn-glycerol 3-phosphate [periplasm] -> 2-octadec-11-enoyl-sn-glycerol 3-phosphate [cytoplasm]
   Genes: fig|222.366.peg.3071

165. 2-Acyl-sn-glycero-3-phosphoglycerol (n-C12:0) transporter via facilitated diffusion (periplasm)
   2-Acyl-sn-glycero-3-phosphoglycerol (n-C12:0) [periplasm] -> 2-Acyl-sn-glycero-3-phosphoglycerol (n-C12:0) [cytoplasm]
   Genes: fig|222.366.peg.3071

166. Phosphatidate transport via ABC system (n-C14:1, periplasm)
   1,2-ditetradec-7-enoyl-sn-glycerol 3-phosphate [cytoplasm] + ATP [cytoplasm] + H2O [cytoplasm] -> H+ [cytoplasm] + ADP [cytoplasm] + Phosphate [cytoplasm] + 1,2-ditetradec-7-enoyl-sn-glycerol 3-phosphate [periplasm]
   Genes: fig|222.366.peg.5313

167. Phosphatidate transport via ABC system (n-C16:1, periplasm)
   ATP [cytoplasm] + 1,2-dihexadec-9-enoyl-sn-glycerol 3-phosphate [cytoplasm] + H2O [cytoplasm] -> H+ [cytoplasm] + ADP [cytoplasm] + Phosphate [cytoplasm] + 1,2-dihexadec-9-enoyl-sn-glycerol 3-phosphate [periplasm]
   Genes: fig|222.366.peg.5313

168. Phosphatidate transport via ABC system (n-C18:0, periplasm)
   ATP [cytoplasm] + H2O [cytoplasm] + 1,2-dioctadecanoyl-sn-glycerol 3-phosphate [cytoplasm] -> H+ [cytoplasm] + ADP [cytoplasm] + Phosphate [cytoplasm] + 1,2-dioctadecanoyl-sn-glycerol 3-phosphate [periplasm]
   Genes: fig|222.366.peg.5313

169. Phosphatidylethanolamine transport via ABC system (n-C12:0, periplasm)
   ATP [cytoplasm] + Phosphatidylethanolamine (didodecanoyl, n-C12:0) [cytoplasm] + H2O [cytoplasm] -> H+ [cytoplasm] + Phosphatidylethanolamine (didodecanoyl, n-C12:0) [periplasm] + ADP [cytoplasm] + Phosphate [cytoplasm]
   Genes: fig|222.366.peg.5313

170. Phosphatidylethanolamine transport via ABC system (n-C18:0, periplasm)
   ATP [cytoplasm] + H2O [cytoplasm] + Phosphatidylethanolamine (dioctadecanoyl, n-C18:0) [cytoplasm] -> H+ [cytoplasm] + ADP [cytoplasm] + Phosphate [cytoplasm] + Phosphatidylethanolamine (dioctadecanoyl, n-C18:0) [periplasm]
   Genes: fig|222.366.peg.5313

171. Thiol:disulfide reductase (DsbC)
   Fused thiol:disulfide interchange protein (reduced) [cytoplasm] + Protein disulfide isomerase II (oxidized) [periplasm] -> Fused thiol:disulfide interchange protein (oxidized) [cytoplasm] + Protein disulfide isomerase II (reduced) [periplasm]
   Genes: fig|222.366.peg.2307

172. 2-Acyl-sn-glycero-3-phosphoethanolamine (n-C18:1) transporter via facilitated diffusion (periplasm)
   2-Acyl-sn-glycero-3-phosphoethanolamine (n-C18:1) [periplasm] -> 2-Acyl-sn-glycero-3-phosphoethanolamine (n-C18:1) [cytoplasm]
   Genes: fig|222.366.peg.3071

173. 2-Acyl-sn-glycero-3-phosphatidate (n-C14:0) transporter via facilitated diffusion (periplasm)
   2-tetradecanoyl-sn-glycerol 3-phosphate [periplasm] -> 2-tetradecanoyl-sn-glycerol 3-phosphate [cytoplasm]
   Genes: fig|222.366.peg.3071

174. 2-Acyl-sn-glycero-3-phosphatidate (n-C16:0) transporter via facilitated diffusion (periplasm)
   2-hexadecanoyl-sn-glycerol 3-phosphate [periplasm] -> 2-hexadecanoyl-sn-glycerol 3-phosphate [cytoplasm]
   Genes: fig|222.366.peg.3071

175. 2-Acyl-sn-glycero-3-phosphatidate (n-C18:0) transporter via facilitated diffusion (periplasm)
   2-octadecanoyl-sn-glycerol 3-phosphate [periplasm] -> 2-octadecanoyl-sn-glycerol 3-phosphate [cytoplasm]
   Genes: fig|222.366.peg.3071

176. 2-Acyl-sn-glycero-3-phosphatidate (n-C14:1) transporter via facilitated diffusion (periplasm)
   2-tetradec-7-enoyl-sn-glycerol 3-phosphate [periplasm] -> 2-tetradec-7-enoyl-sn-glycerol 3-phosphate [cytoplasm]
   Genes: fig|222.366.peg.3071

177. Phosphatidylethanolamine transport via ABC system (n-C18:1, periplasm)
   ATP [cytoplasm] + Phosphatidylethanolamine (dioctadec-11-enoyl, n-C18:1) [cytoplasm] + H2O [cytoplasm] -> H+ [cytoplasm] + ADP [cytoplasm] + Phosphate [cytoplasm] + Phosphatidylethanolamine (dioctadec-11-enoyl, n-C18:1) [periplasm]
   Genes: fig|222.366.peg.5313

178. Thiol:disulfide reductase (DsbG)
   Fused thiol:disulfide interchange protein (reduced) [cytoplasm] + Periplasmic disulfide isomerase/thiol-disulphide oxidase (oxidized) [periplasm] -> Fused thiol:disulfide interchange protein (oxidized) [cytoplasm] + Periplasmic disulfide isomerase/thiol-disulphide oxidase (reduced) [periplasm]
   Genes: fig|222.366.peg.89 or fig|222.366.peg.1243

179. 5-Dehydro-D-gluconate transport via proton symport, reversible (periplasm)
   H+ [periplasm] + 5-Dehydro-D-gluconate [periplasm] <-> H+ [cytoplasm] + 5-Dehydro-D-gluconate [cytoplasm]
   Genes: fig|222.366.peg.5541

180. D-galactonate transport via proton symport (periplasm)
   H+ [periplasm] + D-Galactonate [periplasm] -> H+ [cytoplasm] + D-Galactonate [cytoplasm]
   Genes: fig|222.366.peg.369

181. L-alanine transport in via sodium symport (periplasm)
   Sodium [periplasm] + L-Alanine [periplasm] -> L-Alanine [cytoplasm] + Sodium [cytoplasm]

182. Na+/Propionate symporter (periplasm)
   Sodium [periplasm] + Propionate (n-C3:0) [periplasm] -> Propionate (n-C3:0) [cytoplasm] + Sodium [cytoplasm]
   Genes: fig|222.366.peg.907

183. Orotate transport via proton symport (2 H) (periplasm)
   2 H+ [periplasm] + Orotate [periplasm] -> 2 H+ [cytoplasm] + Orotate [cytoplasm]
   Genes: fig|222.366.peg.60

184. D-Malate transport via proton symport (2 H) (periplasm)
   2 H+ [periplasm] + D-Malate [periplasm] -> 2 H+ [cytoplasm] + D-Malate [cytoplasm]
   Genes: fig|222.366.peg.5686

185. Fructoselysine transport via proton symport (periplasm)
   H+ [periplasm] + Fructoselysine [periplasm] -> H+ [cytoplasm] + Fructoselysine [cytoplasm]
   Genes: fig|222.366.peg.2413

186. Psicoselysine transport via proton symport (periplasm)
   H+ [periplasm] + Psicoselysine [periplasm] -> H+ [cytoplasm] + Psicoselysine [cytoplasm]
   Genes: fig|222.366.peg.2413

187. L-galactonate transport via proton symport (periplasm)
   H+ [periplasm] + L-Galactonate [periplasm] -> H+ [cytoplasm] + L-Galactonate [cytoplasm]
   Genes: fig|222.366.peg.369

188. Methanol reversible transport via diffusion (periplasm)
   Methanol [periplasm] <-> Methanol [cytoplasm]
   Genes: none (spontaneous)

189. Ethanol reversible transport via diffusion (periplasm)
   Ethanol [periplasm] <-> Ethanol [cytoplasm]
   Genes: none (spontaneous)

190. 2-Deoxy-D-glucose transport via PEP:Pyr PTS (periplasm)
   Phosphoenolpyruvate [cytoplasm] + 2 Deoxy D glucose [periplasm] -> 2 Deoxy D glucose 6 phosphate [cytoplasm] + Pyruvate [cytoplasm]
   Genes: fig|222.366.peg.3440

191. Arbutin transport via PEP:Pyr PTS (periplasm)
   Phosphoenolpyruvate [cytoplasm] + Arbutin [periplasm] -> Arbutin 6-phosphate [cytoplasm] + Pyruvate [cytoplasm]
   Genes: fig|222.366.peg.3440

192. Dimethyl sulfoxide transport via diffusion (periplasm)
   Dimethyl sulfoxide [periplasm] <-> Dimethyl sulfoxide [cytoplasm]
   Genes: none (spontaneous)

193. Pyridoxal import
   Pyridoxal [periplasm] -> Pyridoxal [cytoplasm]

194. Na+/ 2,3-Dioxo-L-gulonate symport (periplasm)
   Sodium [periplasm] + 2,3-Dioxo-L-gulonate [periplasm] -> 2,3-Dioxo-L-gulonate [cytoplasm] + Sodium [cytoplasm]
   Genes: fig|222.366.peg.3464 and fig|222.366.peg.3465

195. Chitobiose transport via PEP:Pyr PTS (periplasm)
   N,N'-diacetylchitobiose [periplasm] + Phosphoenolpyruvate [cytoplasm] -> Diacetylchitobiose-6-phosphate [cytoplasm] + Pyruvate [cytoplasm]
   Genes: fig|222.366.peg.3440 and fig|222.366.peg.4705

196. F- efflux transport
   Fluoride [cytoplasm] -> Fluoride [periplasm]
   Genes: fig|222.366.peg.3490

197. Quinate transport (periplasm)
   Quinate [periplasm] <-> Quinate [cytoplasm]

198. Sn-Glycerol 2-phosphate transport via ABC system (periplasm)
   ATP [cytoplasm] + Glycerol 2-phosphate [periplasm] + H2O [cytoplasm] -> H+ [cytoplasm] + ADP [cytoplasm] + Phosphate [cytoplasm] + Glycerol 2-phosphate [cytoplasm]
   Genes: fig|222.366.peg.2363 and fig|222.366.peg.2366 and fig|222.366.peg.2365 and fig|222.366.peg.2364

199. Cystine efflux transport
   L Cystine [cytoplasm] -> L Cystine [periplasm]
   Genes: fig|222.366.peg.3804

200. Autoinducer-2 ABC transporter
   (2R,4S)-2-methyl-2,3,3,4-tetrahydroxytetrahydrofuran [periplasm] + ATP [cytoplasm] + H2O [cytoplasm] -> H+ [cytoplasm] + (2R,4S)-2-methyl-2,3,3,4-tetrahydroxytetrahydrofuran [cytoplasm] + ADP [cytoplasm] + Phosphate [cytoplasm]
   Genes: fig|222.366.peg.3281

201. 4-hydroxybenzoate transport out via antiporter
   H+ [periplasm] + 4-Hydroxybenzoate [cytoplasm] -> H+ [cytoplasm] + 4-Hydroxybenzoate [periplasm]
   Genes: fig|222.366.peg.2559

202. Guanosine transport out via proton antiport (periplasm)
   H+ [periplasm] + Guanosine [cytoplasm] -> H+ [cytoplasm] + Guanosine [periplasm]
   Genes: fig|222.366.peg.2025

203. L-isoleucine reversible transport via proton symport (periplasm)
   H+ [periplasm] + L-Isoleucine [periplasm] -> H+ [cytoplasm] + L-Isoleucine [cytoplasm]

204. 1-O-methyl-Beta-D-glucuronate transport via proton symport (periplasm)
   H+ [periplasm] + 1-O-methyl-Beta-D-glucuronate [periplasm] -> 1-O-methyl-Beta-D-glucuronate [cytoplasm] + H+ [cytoplasm]

205. Copper transport out via permease (no H+)
   Cu+ [cytoplasm] -> Cu+ [periplasm]
   Genes: fig|222.366.peg.2070 or fig|222.366.peg.2968 or fig|222.366.peg.5551 or fig|222.366.peg.2968 or fig|222.366.peg.1561 or fig|222.366.peg.4809 or fig|222.366.peg.4809

206. Uric acid transporter
   H+ [periplasm] + Urate [periplasm] -> H+ [cytoplasm] + Urate [cytoplasm]
   Genes: fig|222.366.peg.2911 or fig|222.366.peg.377

207. Methylpshophonic acid abc transporter
   Methylphosphonic acid [periplasm] + ATP [cytoplasm] + H2O [cytoplasm] -> H+ [cytoplasm] + Methylphosphonic acid [cytoplasm] + ADP [cytoplasm] + Phosphate [cytoplasm]
   Genes: fig|222.366.peg.2805 and fig|222.366.peg.2803 and (fig|222.366.peg.2804 or fig|222.366.peg.2804)

208. L-valine reversible transport via proton symport (periplasm)
   L-Valine [periplasm] + H+ [periplasm] -> H+ [cytoplasm] + L-Valine [cytoplasm]

209. (S)-Propane-1,2-diol facilitated transport (periplasm)
   (S)-Propane-1,2-diol [periplasm] <-> (S)-Propane-1,2-diol [cytoplasm]

210. Fumarate transport via proton symport (3 H) (periplasm)
   Fumarate [periplasm] + 3 H+ [periplasm] -> 3 H+ [cytoplasm] + Fumarate [cytoplasm]

211. Transport of poly-?-1,6-N-acetyl-D-glucosamine (poly-?-1,6-N-acetyl-D-glucosamine synthase)
   Poly-?-1,6-N-acetyl-D-glucosamine [cytoplasm] -> Poly-?-1,6-N-acetyl-D-glucosamine [periplasm]
   Genes: fig|222.366.peg.3328

212. Maltotetraose transport via ABC system (periplasm), EC 3.6.3
   Maltotetraose [periplasm] + ATP [cytoplasm] + H2O [cytoplasm] -> H+ [cytoplasm] + ADP [cytoplasm] + Phosphate [cytoplasm] + Maltotetraose [cytoplasm]
   Genes: fig|222.366.peg.1060 and fig|222.366.peg.5186 and fig|222.366.peg.5187 and fig|222.366.peg.2570 and fig|222.366.peg.2572 and fig|222.366.peg.2993 and fig|222.366.peg.5250 and fig|222.366.peg.3346 and fig|222.366.peg.4247 and fig|222.366.peg.4848 and fig|222.366.peg.2487 and fig|222.366.peg.4940 and fig|222.366.peg.2907 and fig|222.366.peg.2893 and fig|222.366.peg.466 and fig|222.366.peg.467

213. Maltotriose transport via ABC system (periplasm), EC 3.6.3
   ATP [cytoplasm] + Maltotriose [periplasm] + H2O [cytoplasm] -> H+ [cytoplasm] + ADP [cytoplasm] + Phosphate [cytoplasm] + Maltotriose [cytoplasm]
   Genes: fig|222.366.peg.1060 and fig|222.366.peg.5186 and fig|222.366.peg.5187 and fig|222.366.peg.2570 and fig|222.366.peg.2572 and fig|222.366.peg.2993 and fig|222.366.peg.5250 and fig|222.366.peg.3346 and fig|222.366.peg.4247 and fig|222.366.peg.4848 and fig|222.366.peg.2487 and fig|222.366.peg.4940 and fig|222.366.peg.2907 and fig|222.366.peg.2893 and fig|222.366.peg.466 and fig|222.366.peg.467

214. Maltohexaose transport via ABC system (periplasm)
   ATP [cytoplasm] + H2O [cytoplasm] + Maltohexaose [periplasm] -> H+ [cytoplasm] + ADP [cytoplasm] + Phosphate [cytoplasm] + Maltohexaose [cytoplasm]
   Genes: fig|222.366.peg.1060 and fig|222.366.peg.5186 and fig|222.366.peg.5187 and fig|222.366.peg.2570 and fig|222.366.peg.2572 and fig|222.366.peg.2993 and fig|222.366.peg.5250 and fig|222.366.peg.3346 and fig|222.366.peg.4247 and fig|222.366.peg.4848 and fig|222.366.peg.2487 and fig|222.366.peg.4940 and fig|222.366.peg.2907 and fig|222.366.peg.2893 and fig|222.366.peg.466 and fig|222.366.peg.467

215. Maltose transport via ABC system (periplasm), EC 3.6.3.19
   Maltose [periplasm] + ATP [cytoplasm] + H2O [cytoplasm] -> H+ [cytoplasm] + Maltose [cytoplasm] + ADP [cytoplasm] + Phosphate [cytoplasm]
   Genes: fig|222.366.peg.1060 and fig|222.366.peg.5186 and fig|222.366.peg.5187 and fig|222.366.peg.2570 and fig|222.366.peg.2572 and fig|222.366.peg.2993 and fig|222.366.peg.5250 and fig|222.366.peg.3346 and fig|222.366.peg.4247 and fig|222.366.peg.4848 and fig|222.366.peg.2487 and fig|222.366.peg.4940 and fig|222.366.peg.2907 and fig|222.366.peg.2893 and fig|222.366.peg.466 and fig|222.366.peg.467

216. L-asparagine reversible transport via proton symport (periplasm)
   H+ [periplasm] + L-Asparagine [periplasm] <-> H+ [cytoplasm] + L-Asparagine [cytoplasm]
   Genes: fig|222.366.peg.2242

217. D-alanyl-D-alanine (DalaDala) transport via ABC system (periplasm)
   D-Alanyl-D-alanine [periplasm] + ATP [cytoplasm] + H2O [cytoplasm] -> H+ [cytoplasm] + ADP [cytoplasm] + Phosphate [cytoplasm] + D-Alanyl-D-alanine [cytoplasm]
   Genes: (fig|222.366.peg.1938 and fig|222.366.peg.2095 and fig|222.366.peg.4771 and fig|222.366.peg.3817) or (fig|222.366.peg.1941 and fig|222.366.peg.3818 and fig|222.366.peg.5254 and fig|222.366.peg.2096)

218. L-Prolinylglycine (Pro-Gly) transport via ABC system (periplasm)
   ATP [cytoplasm] + L-Prolinylglycine [periplasm] + H2O [cytoplasm] -> L-Prolinylglycine [cytoplasm] + H+ [cytoplasm] + ADP [cytoplasm] + Phosphate [cytoplasm]
   Genes: (fig|222.366.peg.1938 and fig|222.366.peg.2095 and fig|222.366.peg.4771 and fig|222.366.peg.3817) or (fig|222.366.peg.1941 and fig|222.366.peg.3818 and fig|222.366.peg.5254 and fig|222.366.peg.2096)

219. L-Cysteinylglycine (Cys-Gly) transport via ABC system (periplasm)
   ATP [cytoplasm] + Cys Gly [periplasm] + H2O [cytoplasm] -> H+ [cytoplasm] + Cys Gly [cytoplasm] + ADP [cytoplasm] + Phosphate [cytoplasm]
   Genes: fig|222.366.peg.1938 and (fig|222.366.peg.3821 or fig|222.366.peg.3821 or fig|222.366.peg.1941)

220. D-serine transport in via proton symport (periplasm)
   H+ [periplasm] + D-Serine [periplasm] -> H+ [cytoplasm] + D-Serine [cytoplasm]
   Genes: fig|222.366.peg.2242

221. L-alanine transport in via proton symport (periplasm)
   H+ [periplasm] + L-Alanine [periplasm] -> H+ [cytoplasm] + L-Alanine [cytoplasm]
   Genes: fig|222.366.peg.2242

222. Beta-alanine transport in via proton symport (periplasm)
   H+ [periplasm] + Beta-Alanine [periplasm] -> Beta-Alanine [cytoplasm] + H+ [cytoplasm]
   Genes: fig|222.366.peg.2242

223. D-alanine transport in via proton symport (periplasm)
   H+ [periplasm] + D-Alanine [periplasm] -> H+ [cytoplasm] + D-Alanine [cytoplasm]
   Genes: fig|222.366.peg.2242

224. Allantoin transport in via proton symport (periplasm)
   H+ [periplasm] + Allantoin [periplasm] <-> H+ [cytoplasm] + Allantoin [cytoplasm]
   Genes: fig|222.366.peg.698

225. Xanthosine transport via proton symport (periplasm)
   H+ [periplasm] + Xanthosine [periplasm] <-> H+ [cytoplasm] + Xanthosine [cytoplasm]
   Genes: fig|222.366.peg.1079

226. Thiamine transport via ABC system (periplasm)
   ATP [cytoplasm] + H2O [cytoplasm] + Thiamin [periplasm] -> H+ [cytoplasm] + ADP [cytoplasm] + Phosphate [cytoplasm] + Thiamin [cytoplasm]
   Genes: fig|222.366.peg.1096

227. L-threonine transport via ABC system (periplasm)
   ATP [cytoplasm] + L-Threonine [periplasm] + H2O [cytoplasm] -> L-Threonine [cytoplasm] + H+ [cytoplasm] + ADP [cytoplasm] + Phosphate [cytoplasm]
   Genes: (fig|222.366.peg.1853 or fig|222.366.peg.2356 or fig|222.366.peg.2356 or fig|222.366.peg.2439 or fig|222.366.peg.901 or fig|222.366.peg.493 or fig|222.366.peg.3920) and (fig|222.366.peg.2357 or fig|222.366.peg.2440 or fig|222.366.peg.902 or fig|222.366.peg.3297 or fig|222.366.peg.492 or fig|222.366.peg.3919) and (fig|222.366.peg.2358 or fig|222.366.peg.903 or fig|222.366.peg.491) and (fig|222.366.peg.2359 or fig|222.366.peg.904 or fig|222.366.peg.490) and (fig|222.366.peg.2360 or fig|222.366.peg.2371)

228. L-threonine efflux transport via proton antiport (periplasm)
   L-Threonine [cytoplasm] + H+ [periplasm] -> H+ [cytoplasm] + L-Threonine [periplasm]
   Genes: fig|222.366.peg.3950

229. L-threonine  via sodium symport (periplasm)
   Sodium [periplasm] + L-Threonine [periplasm] -> L-Threonine [cytoplasm] + Sodium [cytoplasm]
   Genes: fig|222.366.peg.4775

230. L-threonine reversible transport via proton symport (periplasm)
   H+ [periplasm] + L-Threonine [periplasm] -> L-Threonine [cytoplasm] + H+ [cytoplasm]
   Genes: fig|222.366.peg.2033 or fig|222.366.peg.4555

231. L-arginine transport via ABC system (periplasm), EC 3.6.3.21
   ATP [cytoplasm] + H2O [cytoplasm] + L-Arginine [periplasm] -> H+ [cytoplasm] + L-Arginine [cytoplasm] + ADP [cytoplasm] + Phosphate [cytoplasm]
   Genes: (fig|222.366.peg.5796 and fig|222.366.peg.4644 and fig|222.366.peg.4643) or (fig|222.366.peg.880 and fig|222.366.peg.4644 and fig|222.366.peg.5745 and fig|222.366.peg.5796 and fig|222.366.peg.5746)

232. Arginine/agmatine antiport (periplasm)
   Agmatine [cytoplasm] + L-Arginine [periplasm] <-> L-Arginine [cytoplasm] + Agmatine [periplasm]
   Genes: fig|222.366.peg.4996

233. L-arginine transport out via proton antiport (cytoplasm to periplasm)
   L-Arginine [cytoplasm] + H+ [periplasm] -> H+ [cytoplasm] + L-Arginine [periplasm]
   Genes: fig|222.366.peg.2930 or fig|222.366.peg.4433

234. Choline transport via ABC system (periplasm)
   ATP [cytoplasm] + Choline [periplasm] + H2O [cytoplasm] -> H+ [cytoplasm] + Choline [cytoplasm] + ADP [cytoplasm] + Phosphate [cytoplasm]
   Genes: fig|222.366.peg.3289 and fig|222.366.peg.3288 and fig|222.366.peg.3287

235. Choline transport via proton antiport (periplasm)
   H+ [periplasm] + Choline [cytoplasm] -> H+ [cytoplasm] + Choline [periplasm]
   Genes: fig|222.366.peg.3731

236. Choline transport via proton symport (periplasm)
   H+ [periplasm] + Choline [periplasm] -> H+ [cytoplasm] + Choline [cytoplasm]
   Genes: fig|222.366.peg.3025

237. L-cysteine uptake via ABC system (periplasm), EC 3.6.3.21
   ATP [cytoplasm] + L-Cysteine [periplasm] + H2O [cytoplasm] -> H+ [cytoplasm] + ADP [cytoplasm] + Phosphate [cytoplasm] + L-Cysteine [cytoplasm]
   Genes: fig|222.366.peg.5239 and fig|222.366.peg.4643 and fig|222.366.peg.4644

238. L-cysteine export via ABC system (cytoplasm to periplasm), EC 3.6.3.21
   L-Cysteine [cytoplasm] + ATP [cytoplasm] + H2O [cytoplasm] -> H+ [cytoplasm] + ADP [cytoplasm] + Phosphate [cytoplasm] + L-Cysteine [periplasm]
   Genes: fig|222.366.peg.2018 and fig|222.366.peg.4038

239. L-cysteine export via facilitated transport
   L-Cysteine [cytoplasm] -> L-Cysteine [periplasm]
   Genes: fig|222.366.peg.1118 or fig|222.366.peg.4433 or fig|222.366.peg.1026 or fig|222.366.peg.1007 or fig|222.366.peg.980 or fig|222.366.peg.2737 or fig|222.366.peg.4920 or fig|222.366.peg.4739 or fig|222.366.peg.5080 or fig|222.366.peg.1652 or fig|222.366.peg.3947 or fig|222.366.peg.4005 or fig|222.366.peg.4005

240. Formate transport via diffusion (cytoplasm to periplasm)
   Formate [cytoplasm] -> Formate [periplasm]

241. Formate transport via proton symport (uptake only, periplasm)
   H+ [periplasm] + Formate [periplasm] -> H+ [cytoplasm] + Formate [cytoplasm]
   Genes: fig|222.366.peg.4341

242. L-carnitine/D-carnitine antiporter (periplasm)
   L-Carnitine [periplasm] + D-Carnitine [cytoplasm] -> D-Carnitine [periplasm] + L-Carnitine [cytoplasm]
   Genes: fig|222.366.peg.3025

243. D-carnitine outward transport (H+ antiport)
   H+ [periplasm] + D-Carnitine [periplasm] <-> H+ [cytoplasm] + D-Carnitine [cytoplasm]
   Genes: fig|222.366.peg.2928

244. L-leucine transport via ABC system (periplasm)
   ATP [cytoplasm] + H2O [cytoplasm] + L-Leucine [periplasm] -> H+ [cytoplasm] + ADP [cytoplasm] + Phosphate [cytoplasm] + L-Leucine [cytoplasm]
   Genes: (fig|222.366.peg.1853 or fig|222.366.peg.2356 or fig|222.366.peg.2356 or fig|222.366.peg.2439 or fig|222.366.peg.901 or fig|222.366.peg.493 or fig|222.366.peg.3920) and (fig|222.366.peg.2357 or fig|222.366.peg.2440 or fig|222.366.peg.902 or fig|222.366.peg.3297 or fig|222.366.peg.492 or fig|222.366.peg.3919) and (fig|222.366.peg.2358 or fig|222.366.peg.903 or fig|222.366.peg.491) and (fig|222.366.peg.2359 or fig|222.366.peg.904 or fig|222.366.peg.490) and (fig|222.366.peg.2360 or fig|222.366.peg.2371)

245. L-leucine transport out via proton antiport (periplasm)
   H+ [periplasm] + L-Leucine [cytoplasm] -> H+ [cytoplasm] + L-Leucine [periplasm]
   Genes: fig|222.366.peg.1652

246. L-methionine transport via ABC system (periplasm)
   ATP [cytoplasm] + L-Methionine [periplasm] + H2O [cytoplasm] -> H+ [cytoplasm] + ADP [cytoplasm] + L-Methionine [cytoplasm] + Phosphate [cytoplasm]
   Genes: ((fig|222.366.peg.3543 or fig|222.366.peg.5788 or fig|222.366.peg.5724 or fig|222.366.peg.3940 or fig|222.366.peg.4412) and (fig|222.366.peg.3541 or fig|222.366.peg.3541)) or fig|222.366.peg.3542 or fig|222.366.peg.5726

247. L-methionine tranport out via proton antiport (periplasm)
   H+ [periplasm] + L-Methionine [cytoplasm] -> H+ [cytoplasm] + L-Methionine [periplasm]
   Genes: fig|222.366.peg.1652

248. L-serine via sodium symport (periplasm)
   Sodium [periplasm] + L-Serine [periplasm] -> L-Serine [cytoplasm] + Sodium [cytoplasm]

249. L-serine export via facilitated transport
   L-Serine [cytoplasm] -> L-Serine [periplasm]
   Genes: fig|222.366.peg.1118

250. L-serine reversible transport via proton symport (periplasm)
   H+ [periplasm] + L-Serine [periplasm] -> H+ [cytoplasm] + L-Serine [cytoplasm]

251. Glycine betaine transport via ABC system (periplasm)
   ATP [cytoplasm] + H2O [cytoplasm] + Glycine betaine [periplasm] -> H+ [cytoplasm] + Glycine betaine [cytoplasm] + ADP [cytoplasm] + Phosphate [cytoplasm]
   Genes: fig|222.366.peg.3288

252. Glycine betaine transport via proton antiport (periplasm)
   Glycine betaine [cytoplasm] + H+ [periplasm] -> H+ [cytoplasm] + Glycine betaine [periplasm]
   Genes: fig|222.366.peg.3288

253. Glycine betaine transport via proton symport (periplasm)
   H+ [periplasm] + Glycine betaine [periplasm] -> H+ [cytoplasm] + Glycine betaine [cytoplasm]
   Genes: (fig|222.366.peg.4855 and fig|222.366.peg.2928) or fig|222.366.peg.3025

254. L-lysine transport via ABC system (periplasm), EC 3.6.3.21
   ATP [cytoplasm] + H2O [cytoplasm] + L-Lysine [periplasm] -> H+ [cytoplasm] + ADP [cytoplasm] + Phosphate [cytoplasm] + L-Lysine [cytoplasm]
   Genes: fig|222.366.peg.880 and fig|222.366.peg.4644 and fig|222.366.peg.4643

255. L-lysine transport out via proton antiport (cytoplasm to periplasm)
   H+ [periplasm] + L-Lysine [cytoplasm] -> H+ [cytoplasm] + L-Lysine [periplasm]
   Genes: fig|222.366.peg.2930 or fig|222.366.peg.4433 or fig|222.366.peg.1026 or fig|222.366.peg.1007 or fig|222.366.peg.980 or fig|222.366.peg.2737 or fig|222.366.peg.4920 or fig|222.366.peg.4739 or fig|222.366.peg.5080 or fig|222.366.peg.1652 or fig|222.366.peg.3947 or fig|222.366.peg.4005 or fig|222.366.peg.4005

256. L-lysine transport in via proton symport (periplasm)
   H+ [periplasm] + L-Lysine [periplasm] -> H+ [cytoplasm] + L-Lysine [cytoplasm]
   Genes: fig|222.366.peg.2413 or fig|222.366.peg.5848

257. Spermidine transport via ABC system (periplasm), EC 3.6.3.31
   ATP [cytoplasm] + Spermidine [periplasm] + H2O [cytoplasm] -> H+ [cytoplasm] + ADP [cytoplasm] + Phosphate [cytoplasm] + Spermidine [cytoplasm]
   Genes: (fig|222.366.peg.5342 and fig|222.366.peg.5339 and fig|222.366.peg.2956 and fig|222.366.peg.5340) or fig|222.366.peg.2955

258. Spermidine transport out via proton antiport (periplasm)
   H+ [periplasm] + Spermidine [cytoplasm] -> H+ [cytoplasm] + Spermidine [periplasm]
   Genes: fig|222.366.peg.3731

259. Manganese (Mn+2) transport in via proton symport (periplasm)
   H+ [periplasm] + Manganese [periplasm] -> H+ [cytoplasm] + Manganese [cytoplasm]
   Genes: fig|222.366.peg.887

260. Manganese transport in via permease (no H+)
   Manganese [cytoplasm] -> Manganese [periplasm]
   Genes: fig|222.366.peg.1618

261. Uracil transport in via proton symport (periplasm)
   H+ [periplasm] + Uracil [periplasm] -> H+ [cytoplasm] + Uracil [cytoplasm]
   Genes: fig|222.366.peg.2911 or fig|222.366.peg.2911

262. Uracil export via facillitated diffusion (periplasm)
   Uracil [cytoplasm] -> Uracil [periplasm]

263. Reduced glutathione via ABC system (periplasm)
   ATP [cytoplasm] + H2O [cytoplasm] + Reduced glutathione [periplasm] -> H+ [cytoplasm] + Reduced glutathione [cytoplasm] + ADP [cytoplasm] + Phosphate [cytoplasm]
   Genes: fig|222.366.peg.3819 and fig|222.366.peg.3818 and (fig|222.366.peg.3816 or fig|222.366.peg.3816 or fig|222.366.peg.3816 or fig|222.366.peg.2097) and fig|222.366.peg.3817

264. Glutathione export via ABC system (cytoplasm to periplasm)
   Reduced glutathione [cytoplasm] + ATP [cytoplasm] + H2O [cytoplasm] -> H+ [cytoplasm] + ADP [cytoplasm] + Phosphate [cytoplasm] + Reduced glutathione [periplasm]
   Genes: fig|222.366.peg.4037 and (fig|222.366.peg.4038 or fig|222.366.peg.4038)

265. Glycine transport in via proton symport (periplasm)
   H+ [periplasm] + Glycine [periplasm] -> H+ [cytoplasm] + Glycine [cytoplasm]
   Genes: fig|222.366.peg.3025 or fig|222.366.peg.2242

266. Glycine transport via facillitated diffusion
   Glycine [cytoplasm] <-> Glycine [periplasm]
   Genes: fig|222.366.peg.837

267. L-tryptophan transport out (periplasm)
   L-Tryptophan [cytoplasm] -> L-Tryptophan [periplasm]
   Genes: fig|222.366.peg.5299

268. L-tryptophan reversible transport via proton symport (periplasm)
   H+ [periplasm] + L-Tryptophan [periplasm] <-> H+ [cytoplasm] + L-Tryptophan [cytoplasm]
   Genes: fig|222.366.peg.2242

269. L-tyrosine transport out (periplasm)
   L-Tyrosine [cytoplasm] -> L-Tyrosine [periplasm]
   Genes: fig|222.366.peg.5299

270. L-tyrosine reversible transport via proton symport (periplasm)
   L-Tyrosine [periplasm] + H+ [periplasm] <-> H+ [cytoplasm] + L-Tyrosine [cytoplasm]
   Genes: fig|222.366.peg.2242

271. L-phenylalanine transport out (periplasm)
   L-Phenylalanine [cytoplasm] -> L-Phenylalanine [periplasm]
   Genes: fig|222.366.peg.5299

272. L-phenylalanine reversible transport via proton symport (periplasm)
   H+ [periplasm] + L-Phenylalanine [periplasm] <-> H+ [cytoplasm] + L-Phenylalanine [cytoplasm]
   Genes: fig|222.366.peg.2242

273. Inosine transport out via proton antiport (perisplasm)
   H+ [periplasm] + Inosine [cytoplasm] -> H+ [cytoplasm] + Inosine [periplasm]
   Genes: fig|222.366.peg.2025

274. Inosine transport in via proton symport (periplasm)
   H+ [periplasm] + Inosine [periplasm] -> H+ [cytoplasm] + Inosine [cytoplasm]
   Genes: fig|222.366.peg.1080 and fig|222.366.peg.1077

Subsystem: Transport, Inner Membrane